AGORA2 Escherichia coli O157 H7 str 1125: Phenylalanine metabolism
Organism: Escherichia coli O157 H7 str 1125
25 reactions and 24 genes.

reaction | equation | compartment | EC | gene rule | PMID
3-hydroxycinnamate hydroxylase | 3-hydroxycinnamic acid + H+ + NADH + O2 → 2,3-dihydroxicinnamic acid + H2O + NAD+ | cytosol | 1.14.13.- | ECF_RS20775 | -
3-(3-hydroxy-phenyl)propionate hydroxylase | 3-(3-hydroxy-phenyl)propionate + H+ + NADH + O2 → 3-(2,3-Dihydroxyphenyl)propanoate + H2O + NAD+ | cytosol | 1.14.13.- | ECF_RS20775 | -
Cinnamate dioxygenase | trans-Cinnamate + H+ + NADH + O2 → cis-3-(3-carboxyethenyl)-3,5-cyclohexadiene-1,2-diol + NAD+ | cytosol | 1.14.12.19, 1.14.12.- | ECF_RS07140 or ECF_RS07135 | -
2,3-dihydroxycinnamate dehydrogenase | cis-3-(3-carboxyethenyl)-3,5-cyclohexadiene-1,2-diol + NAD+ → 2,3-dihydroxicinnamic acid + H+ + NADH | cytosol | 1.3.1.87 | ECF_RS07130 | -
3-deoxy-D-arabino-heptulosonate 7-phosphate synthetase | D-Erythrose 4-phosphate + H2O + Phosphoenolpyruvate → 2-Dehydro-3-deoxy-D-arabino-heptonate 7-phosphate + phosphate | cytosol | 4.1.2.15 | (ECF_RS17125 or ECF_RS22620 or ECF_RS15885) and unknown genes | -
3-dehydroquinate synthase | 2-Dehydro-3-deoxy-D-arabino-heptonate 7-phosphate → 3-Dehydroquinate + phosphate | cytosol | 4.2.3.4 | ECF_RS18035 | -
3-dehydroquinate dehydratase, irreversible | 3-Dehydroquinate → 3-Dehydroshikimate + H2O | cytosol | 4.2.1.10 | ECF_RS15950 | -
shikimate dehydrogenase | 3-Dehydroshikimate + H+ + NADPH ⇌ NADP+ + Shikimate | cytosol | 1.1.1.25 | ECF_RS18420 or ECF_RS15955 | -
shikimate kinase | ATP + Shikimate → ADP + H+ + Shikimate 5-phosphate | cytosol | 2.7.1.71 | 997825.3.1559_1.peg | -
3-phosphoshikimate 1-carboxyvinyltransferase | Phosphoenolpyruvate + Shikimate 5-phosphate ⇌ 5-O-(1-Carboxyvinyl)-3-phosphoshikimate + phosphate | cytosol | 2.5.1.19 | 997825.3.5142_6.peg | -
chorismate synthase | 5-O-(1-Carboxyvinyl)-3-phosphoshikimate → chorismate + phosphate | cytosol | 4.2.3.5 | 997825.3.4597.peg | -
chorismate mutase | chorismate → Prephenate | cytosol | 5.4.99.5 | 997825.3.1787_10_13.peg or 997825.3.1788_10_23.peg | -
L-arogenate:2-oxoglutarate aminotransferase | L-Arogenate + Oxaloacetate ⇌ L-aspartate + Prephenate | cytosol | 2.6.1.57 | 997825.3.272_20.peg or 997825.3.3096_16.peg or 997825.3.5122_16_21.peg or 997825.3.5122_16_21.peg | -
prephenate dehydratase | H+ + Prephenate → CO2 + H2O + keto-phenylpyruvate | cytosol | 4.2.1.51 | 997825.3.1787_10_13.peg | -
Phenylalanine Transaminase | 2-Oxoglutarate + L-phenylalanine ⇌ L-glutamate + keto-phenylpyruvate | cytosol | 2.6.1.1, 2.6.1.42, 2.6.1.5, 2.6.1.57, 2.6.1.58, 2.6.1.9 | 997825.3.272_20.peg or 997825.3.3096_16.peg or 997825.3.5122_16_21.peg or 997825.3.5122_16_21.peg | -
2-hydroxy-6-ketonona-2,4-dienedioic acid hydrolase | H2O + 2-Hydroxy-6-oxonona-2,4-diene-1,9-dioate → H+ + 2-Oxopent-4-enoate + Succinate | cytosol | 3.7.1.- | ECF_RS20785 | -
2-oxopent-4-enoate hydratase | H2O + 2-Oxopent-4-enoate → 4-Hydroxy-2-oxopentanoate | cytosol | 4.2.1.80 | ECF_RS20790 | -
4-hydroxy-2-oxopentanoate aldolase | 4-Hydroxy-2-oxopentanoate → Acetaldehyde + Pyruvate | cytosol | 4.1.3.39 | ECF_RS20800 | -
2-hydroxy-6-ketononotrienedioate hydrolase | H2O + 2-hydroxy-6-ketononatrienedioate → Fumarate + H+ + 2-Oxopent-4-enoate | cytosol | 3.7.1.14 | ECF_RS20785 | -
Melilotate 3-monooxygenase | H+ + Melilotate + NADH + O2 → 3-(2,3-Dihydroxyphenyl)propanoate + H2O + NAD+ | cytosol | 1.14.13.4 | ECF_RS20775 | -
Phenylacetate Coenzyme A Ligase | ATP + CoA + phenylacetate → AMP + phenylacetyl-CoA(4-) + Diphosphate | cytosol | 6.2.1.30 | - | -
predicted multicomponent oxygenase/reductase subunit for phenylacetic acid degradation | H2O + O2 + phenylacetyl-CoA(4-) → cis-dihydrodiol derivative of phenylacetyl-CoA | cytosol | 1.14.13.149 | - | -
Beta-ketoadipyl-CoA thiolase | CoA + cis-dihydrodiol derivative of phenylacetyl-CoA + H2O → Acetyl-CoA + 3-hydroxyadipyl-CoA | cytosol | 2.3.1.16 | - | -
Phenylpropanoate Dioxygenase | H+ + NADH + O2 + Phenylpropanoate → cis-3-(3-carboxyethyl)-3,5-cyclohexadiene-1,2-diol + NAD+ | cytosol | 1.14.12.19 | ECF_RS07140 or ECF_RS07135 or (ECF_RS0127735 and ECF_RS07125) | -
2,3-dihydroxyphenylpropionate dehydrogenase | cis-3-(3-carboxyethyl)-3,5-cyclohexadiene-1,2-diol + NAD+ → 3-(2,3-Dihydroxyphenyl)propanoate + H+ + NADH | cytosol | 1.3.1.87 | ECF_RS07130 | -